# Carbon metabolism - Pseudomonas izuensis
KEGG pathway piz01200
Organism: Pseudomonas izuensis (Prokaryotes > Bacteria > other Gammaproteobacteria > Pseudomonas)
Projected from a reference pathway through KEGG orthologs, so not all of it need apply to this organism.
Class: Pathway map

Carbon metabolism is the most basic aspect of life. This map presents an overall view of central carbon metabolism, where the number of carbons is shown for each compound denoted by a circle, excluding a cofactor (CoA, CoM, THF, or THMPT) that is replaced by an asterisk. The map contains carbon utilization pathways of glycolysis (map00010), pentose phosphate pathway (map00030), and citrate cycle (map00020), and six known carbon fixation pathways (map00710 and map00720) as well as some pathways of methane metabolism (map00680). The six carbon fixation pathways are: (1) reductive pentose phosphate cycle (Calvin cycle) in plants and cyanobacteria that perform oxygenic photosynthesis, (2) reductive citrate cycle in photosynthetic green sulfur bacteria and some chemolithoautotrophs, (3) 3-hydroxypropionate bi-cycle in photosynthetic green nonsulfur bacteria, two variants of 4-hydroxybutyrate pathways in Crenarchaeota called (4) hydroxypropionate-hydroxybutyrate cycle and (5) dicarboxylate-hydroxybutyrate cycle, and (6) reductive acetyl-CoA pathway in methanogenic bacteria.

[Pentose phosphate pathway (Pentose phosphate cycle) (module M00004, complete in this genome)]
(1) beta-D-Glucose 6-phosphate => D-Glucono-1,5-lactone 6-phosphate. beta-D-Glucose 6-phosphate + NADP+ <=> D-Glucono-1,5-lactone 6-phosphate + NADPH + H+ (R02736, EC 1.1.1.363, 1.1.1.49). Catalysed by glucose-6-phosphate 1-dehydrogenase: LAB08_R30710, zwf (LAB08_R48170). Alternatively: beta-D-Glucose 6-phosphate + NAD+ <=> D-Glucono-1,5-lactone 6-phosphate + NADH + H+ (R10907, EC 1.1.1.363). Catalysed by glucose-6-phosphate 1-dehydrogenase: LAB08_R30710, zwf.
(2) D-Glucono-1,5-lactone 6-phosphate => 6-Phospho-D-gluconate. D-Glucono-1,5-lactone 6-phosphate + H2O <=> 6-Phospho-D-gluconate (R02035, EC 3.1.1.31). Catalysed by 6-phosphogluconolactonase: pgl (LAB08_R48160); 6-phosphogluconolactonase: LAB08_R31650.
(3) 6-Phospho-D-gluconate => D-Ribulose 5-phosphate. 6-Phospho-D-gluconate + NADP+ <=> D-Ribulose 5-phosphate + CO2 + NADPH + H+ (R01528, EC 1.1.1.44). Catalysed by 6-phosphogluconate dehydrogenase: gnd (LAB08_R30720). Alternatively: 6-Phospho-D-gluconate + NAD+ <=> D-Ribulose 5-phosphate + CO2 + NADH + H+ (R10221, EC 1.1.1.343). Catalysed by 6-phosphogluconate dehydrogenase: gnd.
(4) D-Ribulose 5-phosphate <=> D-Xylulose 5-phosphate (R01529, EC 5.1.3.1). Catalysed by ribulose-phosphate 3-epimerase: rpe (LAB08_R55220).
(5) From the product of step 3: D-Ribulose 5-phosphate <=> D-Ribose 5-phosphate. D-Ribose 5-phosphate <=> D-Ribulose 5-phosphate (R01056, EC 5.3.1.6). Catalysed by ribose 5-phosphate isomerase A: rpiA (LAB08_R57690).
(6) D-Ribose 5-phosphate + D-Xylulose 5-phosphate <=> Sedoheptulose 7-phosphate + D-Glyceraldehyde 3-phosphate. Sedoheptulose 7-phosphate + D-Glyceraldehyde 3-phosphate <=> D-Ribose 5-phosphate + D-Xylulose 5-phosphate (R01641, EC 2.2.1.1). Catalysed by transketolase: LAB08_R23140, LAB08_R23150, LAB08_R23510, LAB08_R23520, tkt (LAB08_R56580).
(7) Sedoheptulose 7-phosphate + D-Glyceraldehyde 3-phosphate <=> D-Erythrose 4-phosphate + D-Fructose 6-phosphate (R08575, EC 2.2.1.2). Catalysed by transaldolase: tal (LAB08_R17170).
(8) D-Erythrose 4-phosphate + D-Xylulose 5-phosphate <=> D-Fructose 6-phosphate + D-Glyceraldehyde 3-phosphate. D-Fructose 6-phosphate + D-Glyceraldehyde 3-phosphate <=> D-Erythrose 4-phosphate + D-Xylulose 5-phosphate (R01067, EC 2.2.1.1). Catalysed by transketolase: LAB08_R23140, LAB08_R23150, LAB08_R23510, LAB08_R23520, tkt.
(9) D-Fructose 6-phosphate <=> alpha-D-Glucose 6-phosphate. alpha-D-Glucose 6-phosphate <=> D-Fructose 6-phosphate (R13199, EC 5.3.1.9). Catalysed by glucose-6-phosphate isomerase: pgi (LAB08_R52130).
(10) alpha-D-Glucose 6-phosphate <=> beta-D-Glucose 6-phosphate (R02739, EC 5.3.1.9). Catalysed by glucose-6-phosphate isomerase: pgi.

[Citrate cycle (TCA cycle, Krebs cycle) (module M00009, complete in this genome)]
(1) Acetyl-CoA + Oxaloacetate <=> Citrate. Citrate + CoA <=> Acetyl-CoA + H2O + Oxaloacetate (R00351, EC 2.3.3.1, 2.3.3.5). Catalysed by citrate synthase: gltA (LAB08_R45190); 2-methylcitrate synthase: prpC (LAB08_R15620).
(2) Citrate => Isocitrate. Citrate <=> cis-Aconitate + H2O (R01325, EC 4.2.1.3). Catalysed by aconitate hydratase: acnA (LAB08_R16720); aconitate hydratase 2 / 2-methylisocitrate dehydratase: acnB (LAB08_R24760), acnB (LAB08_R29080), acnB (LAB08_R32180). Then: Isocitrate <=> cis-Aconitate + H2O (R01900, EC 4.2.1.3). Catalysed by aconitate hydratase: acnA; aconitate hydratase 2 / 2-methylisocitrate dehydratase: acnB. Alternatively: Citrate <=> Isocitrate (R01324, EC 4.2.1.3). Catalysed by aconitate hydratase: acnA; aconitate hydratase 2 / 2-methylisocitrate dehydratase: acnB.
(3) Isocitrate => 2-Oxoglutarate. Isocitrate + NADP+ <=> Oxalosuccinate + NADPH + H+ (R01899, EC 1.1.1.42). Catalysed by isocitrate dehydrogenase: icd (LAB08_R39310), LAB08_R39330. Then: Oxalosuccinate <=> 2-Oxoglutarate + CO2 (R00268, EC 1.1.1.42). Catalysed by isocitrate dehydrogenase: icd, LAB08_R39330. Alternatively: Isocitrate + NADP+ <=> 2-Oxoglutarate + CO2 + NADPH + H+ (R00267, EC 1.1.1.42). Catalysed by isocitrate dehydrogenase: icd, LAB08_R39330.
(4) 2-Oxoglutarate + Enzyme N6-(lipoyl)lysine => [Dihydrolipoyllysine-residue succinyltransferase] S-succinyldihydrolipoyllysine. 2-Oxoglutarate + Thiamin diphosphate <=> 3-Carboxy-1-hydroxypropyl-ThPP + CO2 (R00621, EC 1.2.4.2). Catalysed by 2-oxoglutarate dehydrogenase E1 component: LAB08_R36020, LAB08_R45140. Then: 3-Carboxy-1-hydroxypropyl-ThPP + Enzyme N6-(lipoyl)lysine <=> [Dihydrolipoyllysine-residue succinyltransferase] S-succinyldihydrolipoyllysine + Thiamin diphosphate (R03316, EC 1.2.4.2). Catalysed by 2-oxoglutarate dehydrogenase E1 component: LAB08_R36020, LAB08_R45140. Alternatively: 2-Oxoglutarate + Enzyme N6-(lipoyl)lysine <=> [Dihydrolipoyllysine-residue succinyltransferase] S-succinyldihydrolipoyllysine + CO2 (R01700, EC 1.2.4.2). Catalysed by 2-oxoglutarate dehydrogenase E1 component: LAB08_R36020, LAB08_R45140.
(5) [Dihydrolipoyllysine-residue succinyltransferase] S-succinyldihydrolipoyllysine => Succinyl-CoA + Enzyme N6-(dihydrolipoyl)lysine. Succinyl-CoA + Enzyme N6-(dihydrolipoyl)lysine <=> CoA + [Dihydrolipoyllysine-residue succinyltransferase] S-succinyldihydrolipoyllysine (R02570, EC 2.3.1.61). Catalysed by 2-oxoglutarate dehydrogenase E2 component (dihydrolipoamide succinyltransferase): odhB (LAB08_R45130).
(6) Enzyme N6-(dihydrolipoyl)lysine => Enzyme N6-(lipoyl)lysine. Enzyme N6-(dihydrolipoyl)lysine + NAD+ <=> Enzyme N6-(lipoyl)lysine + NADH + H+ (R07618, EC 1.8.1.4). Catalysed by dihydrolipoyl dehydrogenase: lpdA (LAB08_R32670), lpdA (LAB08_R45120), lpdA (LAB08_R60120).
(7) Succinyl-CoA <=> Succinate. ATP + Succinate + CoA <=> ADP + Orthophosphate + Succinyl-CoA (R00405, EC 6.2.1.5). Catalysed by succinyl-CoA synthetase alpha subunit: sucD (LAB08_R45100); succinyl-CoA synthetase beta subunit: sucC (LAB08_R45110). Alternatively: Succinyl-CoA + Acetate <=> Acetyl-CoA + Succinate (R10343, EC 2.8.3.18). Catalysed by succinyl-CoA:acetate CoA-transferase: LAB08_R01050.
(8) Succinate <=> Fumarate. Quinone + Succinate <=> Hydroquinone + Fumarate (R02164, EC 1.3.5.1). Catalysed by succinate dehydrogenase flavoprotein subunit: LAB08_R45160; succinate dehydrogenase iron-sulfur subunit: LAB08_R45150; succinate dehydrogenase cytochrome b subunit: sdhC (LAB08_R45180); succinate dehydrogenase membrane anchor subunit: sdhD (LAB08_R45170).
(9) Fumarate <=> (S)-Malate. (S)-Malate <=> Fumarate + H2O (R01082, EC 4.2.1.2). Catalysed by fumarate hydratase, class I: LAB08_R49090; fumarate hydratase, class II: LAB08_R07740, LAB08_R14800.
(10) (S)-Malate => Oxaloacetate. (S)-Malate + Quinone <=> Oxaloacetate + Hydroquinone (R00361, EC 1.1.5.4). Catalysed by malate dehydrogenase (quinone): mqo (LAB08_R36860), mqo (LAB08_R51230).

[Methylcitrate cycle (module M00982, complete in this genome)]
(1) Oxaloacetate + Propanoyl-CoA <=> 2-Methylcitrate. 2-Methylcitrate + CoA <=> Propanoyl-CoA + Oxaloacetate + H2O (R00931, EC 2.3.3.5). Catalysed by 2-methylcitrate synthase: prpC.
(2) 2-Methylcitrate => 2-Methyl-trans-aconitate. 2-Methylcitrate <=> 2-Methyl-trans-aconitate + H2O (R11263, EC 4.2.1.117). Catalysed by 2-methylcitrate dehydratase (2-methyl-trans-aconitate forming): acnD (LAB08_R15630).
(3) 2-Methyl-trans-aconitate <=> (Z)-But-2-ene-1,2,3-tricarboxylate (R11264, EC 5.3.3.-). Catalysed by 2-methylaconitate isomerase: prpF (LAB08_R15640).
* Alternative to steps 2-3: 2-Methylcitrate => (Z)-But-2-ene-1,2,3-tricarboxylate. 2-Methylcitrate <=> (Z)-But-2-ene-1,2,3-tricarboxylate + H2O (R04424, EC 4.2.1.79). Catalysed by 2-methylcitrate dehydratase: prpD (LAB08_R15650).
(4) (Z)-But-2-ene-1,2,3-tricarboxylate <=> (2S,3R)-3-Hydroxybutane-1,2,3-tricarboxylate. (2S,3R)-3-Hydroxybutane-1,2,3-tricarboxylate <=> (Z)-But-2-ene-1,2,3-tricarboxylate + H2O (R04425, EC 4.2.1.99). Catalysed by aconitate hydratase 2 / 2-methylisocitrate dehydratase: acnB; aconitate hydratase A / 2-methylisocitrate dehydratase: acnA.
(5) (2S,3R)-3-Hydroxybutane-1,2,3-tricarboxylate <=> Succinate. (2S,3R)-3-Hydroxybutane-1,2,3-tricarboxylate <=> Pyruvate + Succinate (R00409, EC 4.1.3.30). Catalysed by isocitrate/methylisocitrate lyase: aceA (LAB08_R39410); methylisocitrate lyase: prpB (LAB08_R15610).
(6) Succinate <=> Fumarate. Reaction R02164 (LAB08_R45160, LAB08_R45150, sdhC, sdhD), as in step 8 of module M00009.
(7) Fumarate <=> (S)-Malate. Reaction R01082 (LAB08_R49090, LAB08_R07740, LAB08_R14800), as in step 9 of module M00009.
(8) (S)-Malate => Oxaloacetate. Reaction R00361 (mqo), as in step 10 of module M00009.

[Glycolysis, core module involving three-carbon compounds (module M00002, complete in this genome)]
(1) Glycerone phosphate <=> D-Glyceraldehyde 3-phosphate. D-Glyceraldehyde 3-phosphate <=> Glycerone phosphate (R01015, EC 5.3.1.1). Catalysed by triosephosphate isomerase (TIM): LAB08_R07010.
(2) D-Glyceraldehyde 3-phosphate <=> 3-Phospho-D-glyceroyl phosphate. D-Glyceraldehyde 3-phosphate + Orthophosphate + NAD+ <=> 3-Phospho-D-glyceroyl phosphate + NADH + H+ (R01061, EC 1.2.1.12). Catalysed by glyceraldehyde 3-phosphate dehydrogenase (phosphorylating): LAB08_R16980, gap (LAB08_R48300).
(3) 3-Phospho-D-glyceroyl phosphate <=> 3-Phospho-D-glycerate. ATP + 3-Phospho-D-glycerate <=> ADP + 3-Phospho-D-glyceroyl phosphate (R01512, EC 2.7.2.3). Catalysed by phosphoglycerate kinase: LAB08_R56560.
(4) 3-Phospho-D-glycerate <=> 2-Phospho-D-glycerate. 2-Phospho-D-glycerate <=> 3-Phospho-D-glycerate (R01518, EC 5.4.2.12). Catalysed by 2,3-bisphosphoglycerate-independent phosphoglycerate mutase: LAB08_R02980.
(5) 2-Phospho-D-glycerate <=> Phosphoenolpyruvate. 2-Phospho-D-glycerate <=> Phosphoenolpyruvate + H2O (R00658, EC 4.2.1.11). Catalysed by enolase 1/2/3: eno (LAB08_R11040).
(6) Phosphoenolpyruvate => Pyruvate. ATP + Pyruvate <=> ADP + Phosphoenolpyruvate (R00200, EC 2.7.1.40). Catalysed by pyruvate kinase: pyk (LAB08_R45370), pyk (LAB08_R49050).

[Entner-Doudoroff pathway, glucose-6P => glyceraldehyde-3P + pyruvate (module M00008, complete in this genome)]
(1) beta-D-Glucose 6-phosphate => D-Glucono-1,5-lactone 6-phosphate. Reaction R02736 (LAB08_R30710, zwf), as in step 1 of module M00004.
(2) D-Glucono-1,5-lactone 6-phosphate => 6-Phospho-D-gluconate. Reaction R02035 (pgl, LAB08_R31650), as in step 2 of module M00004.
(3) 6-Phospho-D-gluconate => 2-Dehydro-3-deoxy-6-phospho-D-gluconate. 6-Phospho-D-gluconate <=> 2-Dehydro-3-deoxy-6-phospho-D-gluconate + H2O (R02036, EC 4.2.1.12). Catalysed by phosphogluconate dehydratase: LAB08_R48290.
(4) 2-Dehydro-3-deoxy-6-phospho-D-gluconate <=> D-Glyceraldehyde 3-phosphate + Pyruvate (R05605, EC 4.1.2.14). Catalysed by 2-dehydro-3-deoxyphosphogluconate aldolase / (4S)-4-hydroxy-2-oxoglutarate aldolase: LAB08_R48150.

[Glycine cleavage system (module M00621, complete in this genome)]
(1) Glycine + Lipoylprotein <=> [Protein]-S8-aminomethyldihydrolipoyllysine + CO2 (R03425, EC 1.4.4.2). Catalysed by glycine cleavage system P protein (glycine dehydrogenase): gcvP (LAB08_R48380), LAB08_R58120.
(2) [Protein]-S8-aminomethyldihydrolipoyllysine + Tetrahydrofolate <=> Dihydrolipoylprotein + 5,10-Methylenetetrahydrofolate + Ammonia (R04125, EC 2.1.2.10). Catalysed by glycine cleavage system T protein (aminomethyltransferase): gcvT (LAB08_R48400), gcvT (LAB08_R58150).
(3) Dihydrolipoylprotein => Lipoylprotein. Dihydrolipoylprotein + NAD+ <=> Lipoylprotein + NADH + H+ (R03815, EC 1.8.1.4). Catalysed by dihydrolipoyl dehydrogenase: lpdA.
(4) From the substrate of step 2: Glycine + Tetrahydrofolate => Ammonia + 5,10-Methylenetetrahydrofolate. Glycine + Tetrahydrofolate + NAD+ <=> 5,10-Methylenetetrahydrofolate + Ammonia + CO2 + NADH + H+ (R01221, EC 1.4.1.27). Catalysed by glycine cleavage system P protein (glycine dehydrogenase): gcvP, LAB08_R58120; dihydrolipoyl dehydrogenase: lpdA; glycine cleavage system T protein (aminomethyltransferase): gcvT; glycine cleavage system H protein: gcvH (LAB08_R48370), gcvH (LAB08_R58140).

[Serine biosynthesis, glycerate-3P => serine (module M00020, complete in this genome)]
(1) 3-Phospho-D-glycerate => 3-Phosphonooxypyruvate. 3-Phospho-D-glycerate + NAD+ <=> 3-Phosphonooxypyruvate + NADH + H+ (R01513, EC 1.1.1.95). Catalysed by D-3-phosphoglycerate dehydrogenase / 2-oxoglutarate reductase: serA (LAB08_R57740).
(2) 3-Phosphonooxypyruvate => O-Phospho-L-serine. O-Phospho-L-serine + 2-Oxoglutarate <=> 3-Phosphonooxypyruvate + L-Glutamate (R04173, EC 2.6.1.52). Catalysed by phosphoserine aminotransferase: serC (LAB08_R14950).
(3) O-Phospho-L-serine => L-Serine. O-Phospho-L-serine + H2O <=> L-Serine + Orthophosphate (R00582, EC 3.1.3.3). Catalysed by phosphoserine phosphatase: serB (LAB08_R04640); phosphoserine / homoserine phosphotransferase: thrH (LAB08_R15550).

[Cysteine biosynthesis, serine => cysteine (module M00021, complete in this genome)]
(1) L-Serine => O-Acetyl-L-serine. L-Serine + Acetyl-CoA <=> O-Acetyl-L-serine + CoA (R00586, EC 2.3.1.30). Catalysed by serine O-acetyltransferase: LAB08_R02180, cysE (LAB08_R09170).
(2) O-Acetyl-L-serine + Hydrogen sulfide => L-Cysteine. O-Acetyl-L-serine + Hydrogen sulfide <=> L-Cysteine + Acetate (R00897, EC 2.5.1.47). Catalysed by cysteine synthase: LAB08_R11770, cysK (LAB08_R13270).

[Reductive pentose phosphate cycle (Calvin cycle) (module M00165, partly present)]
(1) CO2 + D-Ribulose 1,5-bisphosphate => 3-Phospho-D-glycerate. Reaction R00024. No gene is listed for this step.
(2) 3-Phospho-D-glycerate <=> 3-Phospho-D-glyceroyl phosphate. Reaction R01512 (LAB08_R56560), as in step 3 of module M00002.
(3) 3-Phospho-D-glyceroyl phosphate <=> D-Glyceraldehyde 3-phosphate. Reaction R01061 (LAB08_R16980, gap), as in step 2 of module M00002.
(4) D-Glyceraldehyde 3-phosphate <=> Glycerone phosphate. Reaction R01015 (LAB08_R07010), as in step 1 of module M00002.
(5) D-Glyceraldehyde 3-phosphate + Glycerone phosphate <=> D-Fructose 1,6-bisphosphate. D-Fructose 1,6-bisphosphate <=> Glycerone phosphate + D-Glyceraldehyde 3-phosphate (R01068, EC 4.1.2.13). Catalysed by fructose-bisphosphate aldolase, class II: fba (LAB08_R56530).
(6) D-Fructose 1,6-bisphosphate => D-Fructose 6-phosphate. D-Fructose 1,6-bisphosphate + H2O <=> D-Fructose 6-phosphate + Orthophosphate (R00762, EC 3.1.3.11). Catalysed by fructose-1,6-bisphosphatase I: LAB08_R03150.
(7) D-Fructose 6-phosphate + D-Glyceraldehyde 3-phosphate <=> D-Erythrose 4-phosphate + D-Xylulose 5-phosphate. Reaction R01067 (LAB08_R23140, LAB08_R23150, LAB08_R23510, LAB08_R23520, tkt), as in step 8 of module M00004.
(8) D-Erythrose 4-phosphate + Glycerone phosphate => Sedoheptulose 1,7-bisphosphate. Sedoheptulose 1,7-bisphosphate <=> Glycerone phosphate + D-Erythrose 4-phosphate (R01829, EC 4.1.2.13). Catalysed by fructose-bisphosphate aldolase, class II: fba.
(9) From the product of step 7: D-Erythrose 4-phosphate + D-Fructose 6-phosphate <=> Sedoheptulose 7-phosphate + D-Glyceraldehyde 3-phosphate. Reaction R08575 (tal), as in step 7 of module M00004.
(10) From the product of step 8: Sedoheptulose 1,7-bisphosphate => Sedoheptulose 7-phosphate. Reaction R01845. No gene is listed for this step.
(11) Sedoheptulose 7-phosphate + D-Glyceraldehyde 3-phosphate <=> D-Ribose 5-phosphate + D-Xylulose 5-phosphate. Reaction R01641 (LAB08_R23140, LAB08_R23150, LAB08_R23510, LAB08_R23520, tkt), as in step 6 of module M00004.
(12) D-Ribose 5-phosphate <=> D-Ribulose 5-phosphate. Reaction R01056 (rpiA), as in step 5 of module M00004.
(13) From the product of step 11: D-Xylulose 5-phosphate <=> D-Ribulose 5-phosphate. Reaction R01529 (rpe), as in step 4 of module M00004.
(14) D-Ribulose 5-phosphate => D-Ribulose 1,5-bisphosphate. Reaction R01523. No gene is listed for this step.

[Formaldehyde assimilation, serine pathway (module M00346, partly present)]
(1) Glycine => L-Serine. 5,10-Methylenetetrahydrofolate + Glycine + H2O <=> Tetrahydrofolate + L-Serine (R00945, EC 2.1.2.1). Catalysed by glycine hydroxymethyltransferase: LAB08_R38930, LAB08_R52870, LAB08_R56090.
(2) L-Serine => Hydroxypyruvate. Reaction R00588. No gene is listed for this step.
(3) Hydroxypyruvate => D-Glycerate. D-Glycerate + NAD+ <=> Hydroxypyruvate + NADH + H+ (R01388, EC 1.1.1.29). Catalysed by glycerate dehydrogenase: LAB08_R18670, LAB08_R51100.
(4) D-Glycerate => 2-Phospho-D-glycerate. D-Glycerate + ATP <=> 2-Phospho-D-glycerate + ADP (R08572, EC 2.7.1.165). Catalysed by glycerate 2-kinase: LAB08_R45360.
(5) 2-Phospho-D-glycerate <=> Phosphoenolpyruvate. Reaction R00658 (eno), as in step 5 of module M00002.
(6) Phosphoenolpyruvate => Oxaloacetate. Orthophosphate + Oxaloacetate <=> H2O + Phosphoenolpyruvate + CO2 (R00345, EC 4.1.1.31). Catalysed by phosphoenolpyruvate carboxylase: ppc (LAB08_R10550).
(7) Oxaloacetate <=> (S)-Malate. Reaction R00342. No gene is listed for this step.
(8) (S)-Malate => L-Malyl-CoA. Reaction R01256. No gene is listed for this step.
(9) L-Malyl-CoA <=> Glyoxylate. Reaction R00473. No gene is listed for this step.
(10) Glyoxylate => Glycine. Reaction R00588. No gene is listed for this step.

[Glyoxylate cycle (module M00012, partly present)]
(1) Acetyl-CoA + Oxaloacetate <=> Citrate. Reaction R00351 (gltA, prpC), as in step 1 of module M00009.
(2) Citrate => cis-Aconitate. Reaction R01325 (acnA, acnB), as in step 2 of module M00009.
(3) cis-Aconitate => Isocitrate. Reaction R01900 (acnA, acnB), as in step 2 of module M00009.
(4) Isocitrate => Glyoxylate. Isocitrate <=> Succinate + Glyoxylate (R00479, EC 4.1.3.1). Catalysed by isocitrate/methylisocitrate lyase: aceA.
(5) Acetyl-CoA + Glyoxylate <=> (S)-Malate. (S)-Malate + CoA <=> Acetyl-CoA + H2O + Glyoxylate (R00472, EC 2.3.3.9). Catalysed by malate synthase: LAB08_R24450, LAB08_R55870.
(6) (S)-Malate <=> Oxaloacetate. Reaction R00342. No gene is listed for this step.

[Further reactions]
* Acetyl-CoA => Malonyl-CoA. ATP + Acetyl-CoA + HCO3- <=> ADP + Orthophosphate + Malonyl-CoA (R00742, EC 6.4.1.2). Catalysed by acetyl-CoA carboxylase, biotin carboxylase subunit: accC (LAB08_R05770); acetyl-CoA carboxylase carboxyl transferase subunit alpha: LAB08_R11000; acetyl-CoA carboxylase carboxyl transferase subunit beta: LAB08_R18000; acetyl-CoA carboxylase biotin carboxyl carrier protein: LAB08_R05780.
* 3-Hydroxypropionyl-CoA => Propenoyl-CoA. 3-Hydroxypropionyl-CoA <=> Propenoyl-CoA + H2O (R03045, EC 4.2.1.17). Catalysed by 3-hydroxyacyl-CoA dehydrogenase / enoyl-CoA hydratase / 3-hydroxybutyryl-CoA epimerase: LAB08_R43840; 3-hydroxyacyl-CoA dehydrogenase / enoyl-CoA hydratase / 3-hydroxybutyryl-CoA epimerase / enoyl-CoA isomerase: fadB (LAB08_R16830).
* Crotonoyl-CoA <=> (S)-3-Hydroxybutanoyl-CoA. (S)-3-Hydroxybutanoyl-CoA <=> Crotonoyl-CoA + H2O (R03026, EC 4.2.1.17). Catalysed by 3-hydroxyacyl-CoA dehydrogenase / enoyl-CoA hydratase / 3-hydroxybutyryl-CoA epimerase: LAB08_R43840; 3-hydroxyacyl-CoA dehydrogenase / enoyl-CoA hydratase / 3-hydroxybutyryl-CoA epimerase / enoyl-CoA isomerase: fadB.
* (S)-3-Hydroxybutanoyl-CoA <=> Acetoacetyl-CoA. (S)-3-Hydroxybutanoyl-CoA + NAD+ <=> Acetoacetyl-CoA + NADH + H+ (R01975, EC 1.1.1.35). Catalysed by 3-hydroxyacyl-CoA dehydrogenase / enoyl-CoA hydratase / 3-hydroxybutyryl-CoA epimerase: LAB08_R43840; 3-hydroxyacyl-CoA dehydrogenase / enoyl-CoA hydratase / 3-hydroxybutyryl-CoA epimerase / enoyl-CoA isomerase: fadB; 3-hydroxyacyl-CoA dehydrogenase: LAB08_R35710.
* Acetoacetyl-CoA <=> Acetyl-CoA. 2 Acetyl-CoA <=> CoA + Acetoacetyl-CoA (R00238, EC 2.3.1.9). Catalysed by acetyl-CoA C-acetyltransferase: LAB08_R06190, LAB08_R20300, LAB08_R25180, LAB08_R27330, LAB08_R35720, LAB08_R40650, LAB08_R41020, LAB08_R42000, LAB08_R43760, LAB08_R43850.
* Pyruvate => Phosphoenolpyruvate. ATP + Pyruvate + H2O <=> AMP + Phosphoenolpyruvate + Orthophosphate (R00199, EC 2.7.9.2). Catalysed by pyruvate, water dikinase: ppsA (LAB08_R15670).
* Acetoacetyl-CoA <=> (R)-3-Hydroxybutanoyl-CoA. (R)-3-Hydroxybutanoyl-CoA + NADP+ <=> Acetoacetyl-CoA + NADPH + H+ (R01977, EC 1.1.1.36). Catalysed by acetoacetyl-CoA reductase: phbB (LAB08_R43750).
* (R)-3-Hydroxybutanoyl-CoA <=> Crotonoyl-CoA. (R)-3-Hydroxybutanoyl-CoA <=> Crotonoyl-CoA + H2O (R03027, EC 4.2.1.55). Catalysed by 3-hydroxybutyryl-CoA dehydratase: LAB08_R48110.
* Crotonoyl-CoA => (2S)-Ethylmalonyl-CoA. (2S)-Ethylmalonyl-CoA + NADP+ <=> Crotonoyl-CoA + CO2 + NADPH + H+ (R09291, EC 1.3.1.85). Catalysed by crotonyl-CoA carboxylase/reductase: ccrA (LAB08_R41860).
* Pyruvate => Oxaloacetate. ATP + Pyruvate + HCO3- <=> ADP + Orthophosphate + Oxaloacetate (R00344, EC 6.4.1.1). Catalysed by pyruvate carboxylase subunit A: LAB08_R59840; pyruvate carboxylase subunit B: oadA (LAB08_R59830).
* alpha-D-Glucose => alpha-D-Glucose 6-phosphate. ATP + alpha-D-Glucose <=> ADP + alpha-D-Glucose 6-phosphate (R01786, EC 2.7.1.2). Catalysed by glucokinase: LAB08_R48280.
* Hydrogen peroxide => Oxygen. 2 Hydrogen peroxide <=> Oxygen + 2 H2O (R00009, EC 1.11.1.6). Catalysed by catalase: katE (LAB08_R00620), LAB08_R38670, LAB08_R39880, LAB08_R54500.
* Acetyl phosphate <=> Acetyl-CoA. Acetyl-CoA + Orthophosphate <=> CoA + Acetyl phosphate (R00230, EC 2.3.1.8). Catalysed by phosphate acetyltransferase: pta (LAB08_R08030).
* Acetate => Acetyl-CoA. ATP + Acetate + CoA <=> AMP + Diphosphate + Acetyl-CoA (R00235, EC 6.2.1.1). Catalysed by acetyl-CoA synthetase: acs (LAB08_R22250), LAB08_R27310, LAB08_R34100, acs (LAB08_R47520), acs (LAB08_R52140).
* 10-Formyltetrahydrofolate => 5,10-Methenyltetrahydrofolate. 5,10-Methenyltetrahydrofolate + H2O <=> 10-Formyltetrahydrofolate + H+ (R01655, EC 3.5.4.9). Catalysed by methylenetetrahydrofolate dehydrogenase (NADP+) / methenyltetrahydrofolate cyclohydrolase: folD (LAB08_R40520).
* 5,10-Methenyltetrahydrofolate => 5,10-Methylenetetrahydrofolate. 5,10-Methylenetetrahydrofolate + NADP+ <=> 5,10-Methenyltetrahydrofolate + NADPH (R01220, EC 1.5.1.5). Catalysed by methylenetetrahydrofolate dehydrogenase (NADP+) / methenyltetrahydrofolate cyclohydrolase: folD.
* 5,10-Methylenetetrahydrofolate => 5-Methyltetrahydrofolate. 5-Methyltetrahydrofolate + NAD+ <=> 5,10-Methylenetetrahydrofolate + NADH + H+ (R07168, EC 1.5.1.54). Catalysed by methylenetetrahydrofolate reductase (NADH): metF (LAB08_R56710).
* Propanoyl-CoA => Propenoyl-CoA. Electron-transferring flavoprotein + Propanoyl-CoA <=> Reduced electron-transferring flavoprotein + Propenoyl-CoA (R04432, EC 1.3.8.1). Catalysed by butyryl-CoA dehydrogenase: LAB08_R27340.
* 3-Oxopropanoate => Acetyl-CoA. 3-Oxopropanoate + CoA + NAD+ <=> Acetyl-CoA + CO2 + NADH + H+ (R00705, EC 1.2.1.18, 1.2.1.27). Catalysed by malonate-semialdehyde dehydrogenase (acetylating) / methylmalonate-semialdehyde dehydrogenase: LAB08_R06400, LAB08_R06510, LAB08_R22070, LAB08_R33700, LAB08_R34110.
* 3-Oxopropanoate => Acetyl-CoA. 3-Oxopropanoate + CoA + NADP+ <=> Acetyl-CoA + CO2 + NADPH + H+ (R00706, EC 1.2.1.18). Catalysed by malonate-semialdehyde dehydrogenase (acetylating) / methylmalonate-semialdehyde dehydrogenase: LAB08_R06400, LAB08_R06510, LAB08_R22070, LAB08_R33700, LAB08_R34110.
* 2-Dehydro-3-deoxy-D-gluconate => 2-Dehydro-3-deoxy-6-phospho-D-gluconate. ATP + 2-Dehydro-3-deoxy-D-gluconate <=> ADP + 2-Dehydro-3-deoxy-6-phospho-D-gluconate (R01541, EC 2.7.1.45). Catalysed by 2-dehydro-3-deoxygluconokinase: LAB08_R25550.
* Oxaloacetate => Phosphoenolpyruvate. ATP + Oxaloacetate <=> ADP + Phosphoenolpyruvate + CO2 (R00341, EC 4.1.1.49). Catalysed by phosphoenolpyruvate carboxykinase (ATP): LAB08_R02350.
* (S)-Malate <=> Pyruvate + CO2. (S)-Malate + NADP+ <=> Pyruvate + CO2 + NADPH + H+ (R00216, EC 1.1.1.40). Catalysed by malate dehydrogenase (oxaloacetate-decarboxylating)(NADP+): LAB08_R03670.
* D-Ribose 5-phosphate <=> 5-Phospho-alpha-D-ribose 1-diphosphate. ATP + D-Ribose 5-phosphate <=> AMP + 5-Phospho-alpha-D-ribose 1-diphosphate (R01049, EC 2.7.6.1). Catalysed by ribose-phosphate pyrophosphokinase: LAB08_R51480.
* Pyruvate => Acetyl-CoA. Pyruvate + CoA + NAD+ <=> Acetyl-CoA + CO2 + NADH + H+ (R00209, EC 1.2.1.104). Catalysed by pyruvate dehydrogenase E1 component: aceE (LAB08_R04220), mdeB (LAB08_R22940); dihydrolipoyl dehydrogenase: lpdA; pyruvate dehydrogenase E2 component (dihydrolipoyllysine-residue acetyltransferase): aceF (LAB08_R04210).
* Succinate semialdehyde <=> 4-Hydroxybutanoic acid. 4-Hydroxybutanoic acid + NAD+ <=> Succinate semialdehyde + NADH + H+ (R01644, EC 1.1.1.61). Catalysed by 4-hydroxybutyrate dehydrogenase: LAB08_R34550.
* Butanoyl-CoA => Crotonoyl-CoA. Butanoyl-CoA + FAD <=> FADH2 + Crotonoyl-CoA (R01175, EC 1.3.8.1). Catalysed by butyryl-CoA dehydrogenase: LAB08_R27340.
* (S)-3-Hydroxybutanoyl-CoA <=> Acetoacetyl-CoA. (S)-3-Hydroxybutanoyl-CoA + NADP+ <=> Acetoacetyl-CoA + NADPH + H+ (R01976, EC 1.1.1.157). Catalysed by 3-hydroxybutyryl-CoA dehydrogenase: LAB08_R19280, paaC (LAB08_R41740).
* D-Glyceraldehyde 3-phosphate => 3-Phospho-D-glycerate. D-Glyceraldehyde 3-phosphate + NADP+ + H2O <=> 3-Phospho-D-glycerate + NADPH + H+ (R01058, EC 1.2.1.9). Catalysed by glyceraldehyde-3-phosphate dehydrogenase (NADP+): LAB08_R23710.
* 2-Oxoglutarate => Succinyl-CoA. 2-Oxoglutarate + CoA + NAD+ <=> Succinyl-CoA + CO2 + NADH + H+ (R08549, EC 1.2.1.105). Catalysed by 2-oxoglutarate dehydrogenase E1 component: LAB08_R36020, LAB08_R45140; dihydrolipoyl dehydrogenase: lpdA; 2-oxoglutarate dehydrogenase E2 component (dihydrolipoamide succinyltransferase): odhB.
* alpha-D-Glucose 6-phosphate <=> beta-D-Fructose 6-phosphate (R02740, EC 5.3.1.9). Catalysed by glucose-6-phosphate isomerase: pgi.
* L-Serine => Ammonia + Pyruvate. L-Serine <=> Pyruvate + Ammonia (R00220, EC 4.3.1.17, 4.3.1.19). Catalysed by L-serine dehydratase: LAB08_R08360, LAB08_R48390, LAB08_R56330; threonine dehydratase: LAB08_R35260, ilvA (LAB08_R57680); L-serine/L-threonine ammonia-lyase: LAB08_R38160.
* Formate => CO2. Formate + NAD+ <=> H+ + CO2 + NADH (R00519, EC 1.17.1.9). Catalysed by formate dehydrogenase major subunit: fdhF (LAB08_R09010), fdnG (LAB08_R29820); formate dehydrogenase iron-sulfur subunit: LAB08_R09020, fdxH (LAB08_R29810); formate dehydrogenase subunit delta: LAB08_R09000; formate dehydrogenase subunit gamma: LAB08_R09030, LAB08_R29800.
* D-Gluconic acid => 6-Phospho-D-gluconate. ATP + D-Gluconic acid <=> ADP + 6-Phospho-D-gluconate (R01737, EC 2.7.1.12). Catalysed by gluconokinase: LAB08_R47920.
* Formaldehyde => Formate. S-Formylglutathione + H2O <=> Formate + Glutathione (R00527, EC 3.1.2.12). Catalysed by S-formylglutathione hydrolase: fghA (LAB08_R11090), fghA (LAB08_R36410).
* Formaldehyde => Formate. Formaldehyde + NAD+ + H2O <=> Formate + NADH + H+ (R00604, EC 1.2.1.46). Catalysed by glutathione-independent formaldehyde dehydrogenase: fdhA (LAB08_R56030).
* Formaldehyde => Formate. Glutathione + Formaldehyde <=> S-(Hydroxymethyl)glutathione (R06982, EC 4.4.1.22). Catalysed by S-(hydroxymethyl)glutathione synthase: gfa (LAB08_R35430).
* Formaldehyde => Formate. S-(Hydroxymethyl)glutathione + NAD+ <=> S-Formylglutathione + NADH + H+ (R06983, EC 1.1.1.284). Catalysed by S-(hydroxymethyl)glutathione dehydrogenase / alcohol dehydrogenase: LAB08_R11080, LAB08_R34970.
* Formaldehyde => 5,10-Methylenetetrahydromethanopterin. 5,6,7,8-Tetrahydromethanopterin + Formaldehyde <=> 5,10-Methylenetetrahydromethanopterin + H2O (R08058, EC 4.2.1.147). Catalysed by 5,6,7,8-tetrahydromethanopterin hydro-lyase: fae (LAB08_R38260).
* Formamide => Formate + Ammonia. Formamide + H2O <=> Formate + Ammonia (R00524, EC 3.5.1.49). Catalysed by formamidase: LAB08_R20360.

[Modules complete in this genome]
* Serine biosynthesis, glycerate-3P => serine (M00020)
* Cysteine biosynthesis, serine => cysteine (M00021)
* Citrate cycle, first carbon oxidation, oxaloacetate => 2-oxoglutarate (M00010)
* Citrate cycle, second carbon oxidation, 2-oxoglutarate => oxaloacetate (M00011)
* Glycolysis, core module involving three-carbon compounds (M00002)
* Pentose phosphate pathway (Pentose phosphate cycle) (M00004)
* PRPP biosynthesis, ribose-5P => PRPP (M00005)
* Pentose phosphate pathway, oxidative phase, glucose-6P => ribulose-5P (M00006)
* Pentose phosphate pathway, non-oxidative phase, fructose-6P => ribose-5P (M00007)
* Entner-Doudoroff pathway, glucose-6P => glyceraldehyde-3P + pyruvate (M00008)
* Citrate cycle (TCA cycle, Krebs cycle) (M00009)
* Glycine cleavage system (M00621)
* Pyruvate oxidation, pyruvate => acetyl-CoA (M00307)
* Methylcitrate cycle (M00982)
